AGORA 1.03 Flavonifractor plautii ATCC 29863: Pyruvate metabolism
Organism: Flavonifractor plautii ATCC 29863
17 reactions and 28 genes.

- Aminoacetaldehyde + H2O + NAD+ <-> Glycine + 2 H+ + NADH in the cytosol. aldehyde dehydrogenase (aminoacetaldehyde, nad[c]), encoded by g.26645.CDS.2617.
- acetate + ATP <-> Acetyl phosphate + ADP in the cytosol. acetate kinase (EC 2.7.2.1, 2.7.2.15), encoded by g.26645.CDS.636.
- Acetyl-CoA + phosphate <-> Acetyl phosphate + CoA in the cytosol. phosphotransacetylase (EC 2.3.1.8), encoded by g.26645.CDS.1399.
- D-Glyceraldehyde + H+ + NADH <-> Glycerol + NAD+ in the cytosol. alcohol dehydrogenase (glycerol) (EC 1.1.1.21, 1.1.1.72), encoded by g.26645.CDS.3742 or g.26645.CDS.2546 or g.26645.CDS.2033 or g.26645.CDS.916 or g.26645.CDS.2770 or g.26645.CDS.1941 or g.26645.CDS.1236 or g.26645.CDS.2997 or g.26645.CDS.895 or g.26645.CDS.2462 or g.26645.CDS.1755.
- butanol + NAD+ <-> Butanal + H+ + NADH in the cytosol. alcohol dehydrogenase (butanol) (EC 1.1.1, 1.1.1.-), encoded by unknown gene and g.26645.CDS.415.
- (S)-lactate -> acetaldehyde + Formate in the cytosol. S lactate acetaldehyde lyase formate forming, irreversible, encoded by g.26645.CDS.2612.
- acetaldehyde + CoA + NAD+ <-> Acetyl-CoA + H+ + NADH in the cytosol. acetaldehyde dehydrogenase (acetylating) (EC 1.2.1.10), encoded by g.26645.CDS.916.
- Acetyl-CoA + Carboxybiotin-carboxyl-carrier protein -> Holocarboxylase (biotin covalent bound to Lys residue of apoC) + Malonyl-CoA in the cytosol. Acetyl-CoA:carbon-dioxide ligase (ADP-forming), encoded by (g.26645.CDS.180 or g.26645.CDS.1130) and (g.26645.CDS.577 or g.26645.CDS.1130).
- Acetyl-CoA + CO2 + Reduced ferredoxin <-> CoA + Oxidized ferredoxin + H+ + pyruvate in the cytosol. Pyruvate-flavodoxin oxidoreductase (EC 1.2.7.-), encoded by g.26645.CDS.1551.
- 2 Ferricytochrome c + (S)-lactate <-> 2 Ferrocytochrome C + 2 H+ + pyruvate in the cytosol. L-Lactate dehydrogenase, reversible, encoded by g.26645.CDS.1355.
- CoA + pyruvate -> Acetyl-CoA + Formate in the cytosol. pyruvate formate lyase (EC 2.3.1.54), encoded by g.26645.CDS.596 or g.26645.CDS.245.
- (S)-lactate + Ubiquinone-8 -> pyruvate + Ubiquinol-8 in the cytosol. L-Lactate dehydrogenase (ubiquinone) (EC 1.1.2.3), encoded by g.26645.CDS.1355.
- (S)-lactate + Menaquinone 8 -> Menaquinol 8 + pyruvate in the cytosol. L-Lactate dehydrogenase (menaquinone) (EC 1.1.2.3), encoded by g.26645.CDS.1355.
- Dihydroxyacetone phosphate -> methylglyoxal + phosphate in the cytosol. Methylglyoxal Synthase (EC 4.2.3.3), encoded by g.26645.CDS.1824.
- Reduced glutathione + methylglyoxal -> (R)-S-lactoylglutathionate(1-) in the cytosol. Lactoylglutathione Lyase (EC 4.4.1.5), encoded by g.26645.CDS.453.
- H2O + (R)-S-lactoylglutathionate(1-) -> Reduced glutathione + H+ + (R)-lactate in the cytosol. Hydroxyacylglutathione Hydrolase (EC 3.1.2.6), encoded by g.26645.CDS.2140 or g.26645.CDS.3594.
- acetate + Diphosphate -> Acetyl phosphate + phosphate in the cytosol. Pyrophosphate:acetate phosphotransferase, encoded by g.26645.CDS.1361.

Genes: g.26645.CDS.2617, g.26645.CDS.916, g.26645.CDS.180, g.26645.CDS.1130, g.26645.CDS.577, g.26645.CDS.636, g.26645.CDS.3742, g.26645.CDS.2546, g.26645.CDS.2033, g.26645.CDS.2770, g.26645.CDS.1941, g.26645.CDS.1236, g.26645.CDS.2997, g.26645.CDS.895, g.26645.CDS.2462, g.26645.CDS.1755, g.26645.CDS.415, g.26645.CDS.2140, g.26645.CDS.3594, g.26645.CDS.2612, g.26645.CDS.453, g.26645.CDS.1355, g.26645.CDS.1824, g.26645.CDS.596, g.26645.CDS.245, g.26645.CDS.1551, g.26645.CDS.1361, g.26645.CDS.1399